Benzoate degradation - Saccharolobus solfataricus SULA
KEGG pathway ssoa00362
Organism: Saccharolobus solfataricus SULA (Prokaryotes > Archaea > Thermoproteota > Saccharolobus)
Genes are placed on KEGG's reference pathway by orthology. The organism may not use every step.
Class: Metabolism > Xenobiotics biodegradation and metabolism

## Reactions
- 2-Oxo-2,3-dihydrofuran-5-acetate => 3-Oxoadipate. 2-Oxo-2,3-dihydrofuran-5-acetate + H2O <=> 3-Oxoadipate (R02991, EC 3.1.1.24). Catalysed by 3-oxoadipate enol-lactonase: SULA_1117.
- Cyclohexane-1-carboxylate => trans-4-Hydroxycyclohexanecarboxylate. Cyclohexane-1-carboxylate + 2 Reduced ferredoxin + Oxygen + 2 H+ <=> trans-4-Hydroxycyclohexanecarboxylate + 2 Oxidized ferredoxin + H2O (R13327, EC 1.14.15.40). Catalysed by 3-phenylpropionate/trans-cinnamate dioxygenase ferredoxin reductase component: SULA_2223.
- 3-Oxoadipyl-CoA => Succinyl-CoA + Acetyl-CoA. Succinyl-CoA + Acetyl-CoA <=> CoA + 3-Oxoadipyl-CoA (R00829, EC 2.3.1.16). Catalysed by acetyl-CoA acyltransferase: SULA_0499, SULA_1635, SULA_0299.
- 3-Oxopimeloyl-CoA => Glutaryl-CoA. 3-Oxopimeloyl-CoA + CoA <=> Glutaryl-CoA + Acetyl-CoA (R05586, EC 2.3.1.16). Catalysed by acetyl-CoA acyltransferase: SULA_0499, SULA_1635, SULA_0299.
- Crotonoyl-CoA => (S)-3-Hydroxybutanoyl-CoA. (S)-3-Hydroxybutanoyl-CoA <=> Crotonoyl-CoA + H2O (R03026, EC 4.2.1.17). Catalysed by enoyl-CoA hydratase: SULA_0428.
- (S)-3-Hydroxybutanoyl-CoA => Acetoacetyl-CoA. (S)-3-Hydroxybutanoyl-CoA + NADP+ <=> Acetoacetyl-CoA + NADPH + H+ (R01976, EC 1.1.1.157). Catalysed by 3-hydroxybutyryl-CoA dehydrogenase: SULA_0779.
- Acetoacetyl-CoA => Acetyl-CoA. 2 Acetyl-CoA <=> CoA + Acetoacetyl-CoA (R00238, EC 2.3.1.16, 2.3.1.9). Catalysed by acetyl-CoA C-acetyltransferase: SULA_0668, SULA_0180, SULA_2802, SULA_2803, SULA_0429; acetyl-CoA acyltransferase: SULA_0499, SULA_1635, SULA_0299.
